Generated from BioCyc Pathway/Genome Database (SystemsBioinformatics/pub-data): ubiquinol-7 biosynthesis (prokaryotic)
Organism: Pseudomonas putida KT2440
3 reactions and 2 genes.
The model file names no subsystems; reactions are grouped by the subsystem or pathway that their identifiers have in BiGG, VMH, KEGG or MetaCyc, so a group may be only a fragment of its pathway.

- 3-demethylubiquinol-7 + S-adenosyl-L-methionine -> ubiquinol-7 + S-adenosyl-L-homocysteine + H+ in the CCO-CYTOSOL. 3-demethylubiquinone-7 3-O-methyltransferase (EC 2.1.1.64), encoded by PP_1765. BIOCYC: RXN-9229
- 3-(all-trans-heptaprenyl)benzene-1,2-diol + S-adenosyl-L-methionine -> 2-methoxy-6-(all-trans-heptaprenyl)phenol + S-adenosyl-L-homocysteine + H+ in the CCO-CYTOSOL. RXN-9225 (EC 2.1.1.222), encoded by PP_1765. BIOCYC: RXN-9225
- 2-methoxy-6-all trans-heptaprenyl-1,4-benzoquinol + S-adenosyl-L-methionine -> 6-methoxy-3-methyl-2-all-trans-heptaprenyl-1,4-benzoquinol + S-adenosyl-L-homocysteine + H+ in the CCO-CYTOSOL. 2-heptaprenyl-6-methoxy-1,4-benzoquinone methylase (EC 2.1.1.201), encoded by PP_5011. BIOCYC: RXN-9227